Lactobacillus equi DSM 15833 = JCM 10991 (Tjmoutinho/Lactobacillus): Primary bile acid biosynthesis
Organism: Ligilactobacillus equi DSM 15833 = JCM 10991
6 reactions and 2 genes.
The model file names no subsystems; reactions are grouped by the subsystem or pathway that their identifiers have in BiGG, VMH, KEGG or MetaCyc, so a group may be only a fragment of its pathway.

1. chenodeoxycholoyltaurine amidohydrolase (rxn02796_c), EC 3.5.1.24, 3.5.1.74
   H2O + Taurochenodeoxycholate <=> Taurine + Chenodiol  (cytosol)
   Genes: 1423740_._3_._peg_._1872

2. Taurocholate amidohydrolase (rxn02015_c), EC 3.5.1.24
   H2O + Taurocholate <=> Taurine + Cholate  (cytosol)
   Genes: 1423740_._3_._peg_._1872

3. Glycocholate amidohydrolase (rxn04068_c), EC 3.5.1.24
   H2O + Glycocholate <=> Glycine + Cholate  (cytosol)
   Genes: 1423740_._3_._peg_._1872

4. Glycochenodeoxycholate amidohydrolase (rxn02795_c), EC 3.5.1.24
   H2O + Glycochenodeoxycholate <=> Glycine + Chenodiol  (cytosol)
   Genes: 1423740_._3_._peg_._1872

5. 3alpha,7alpha,12alpha-trihydroxy-5beta-cholanoyl-CoA:propanoyl-CoA C-acyltransferase (rxn02639_c), EC 2.3.1.176
   Propionyl-CoA + Choloyl-CoA <=> CoA + 3alpha,7alpha,12alpha-Trihydroxy-5beta-24-oxocholestanoyl-CoA  (cytosol)
   Genes: 1423740_._3_._peg_._777

6. Propanoyl-CoA:acetyl-CoA C-acyltransferase (rxn14138_c), EC 2.3.1.176
   Propionyl-CoA + Chenodeoxycholoyl-CoA <=> CoA + 3alpha,7alpha-Dihydroxy-5beta-24-oxocholestanoyl-CoA  (cytosol)
   Genes: 1423740_._3_._peg_._777